Pathway: 2-Oxocarboxylic acid metabolism - Escherichia coli O9 HS (commensal)
KEGG pathway ecx01210
Organism: Escherichia coli O9 HS (commensal) (Prokaryotes > Bacteria > Enterobacteria > Escherichia)
The steps and any description are KEGG's general ones. This genome's genes are matched to them by orthology.
Class: Pathway map

2-Oxocarboxylic acids, also called 2-oxo acids and alpha-keto acids, are the most elementary set of metabolites that includes pyruvate (2-oxopropanoate), 2-oxobutanoate, oxaloacetate (2-oxosuccinate) and 2-oxoglutarate. This diagram illustrates the architecture of chain extension and modification reaction modules for 2-oxocarboxylic acids. The chain extension module RM001 is a tricarboxylic pathway where acetyl-CoA derived carbon is used to extend the chain length by one. The chain modification modules RM002 (including RM032) and RM033, together with a reductive amination step (RC00006 or RC00036), generate basic and branched-chain amino acids, respectively. The modification module RM030 is used in the biosynthesis of glucosinolates, a class of plant secondary metabolites, for conversion to oxime followed by addition of thio-glucose moiety. Furthermore, the chain extension from 2-oxoadipate to 2-oxosuberate is followed by coenzyme B biosynthesis in methonogenic archaea.

Valine/isoleucine biosynthesis, pyruvate => valine / 2-oxobutanoate => isoleucine (module M00019, complete in this genome):
1) Pyruvate => (S)-2-Acetolactate. (S)-2-Acetolactate + CO2 <=> 2 Pyruvate (R00226, EC 2.2.1.6). Catalysed by acetolactate synthase I/II/III large subunit: ilvI (EcHS_A0083), ilvB (EcHS_A3884), ilvG (EcHS_A3985); acetolactate synthase I/III small subunit: ilvH (EcHS_A0084), ilvN (EcHS_A3883); acetolactate synthase II small subunit: ilvM (EcHS_A3986).
2) (S)-2-Acetolactate <=> 3-Hydroxy-3-methyl-2-oxobutanoic acid (R05071, EC 1.1.1.86). Catalysed by ketol-acid reductoisomerase: ilvC (EcHS_A3990).
3) 3-Hydroxy-3-methyl-2-oxobutanoic acid => (R)-2,3-Dihydroxy-3-methylbutanoate. (R)-2,3-Dihydroxy-3-methylbutanoate + NADP+ <=> 3-Hydroxy-3-methyl-2-oxobutanoic acid + NADPH + H+ (R04440, EC 1.1.1.86). Catalysed by ketol-acid reductoisomerase: ilvC.
- Alternative to steps 2-3: (S)-2-Acetolactate => (R)-2,3-Dihydroxy-3-methylbutanoate. (R)-2,3-Dihydroxy-3-methylbutanoate + NADP+ <=> (S)-2-Acetolactate + NADPH + H+ (R04439, EC 1.1.1.86). Catalysed by ketol-acid reductoisomerase: ilvC.
4) (R)-2,3-Dihydroxy-3-methylbutanoate => 3-Methyl-2-oxobutanoic acid. (R)-2,3-Dihydroxy-3-methylbutanoate <=> 3-Methyl-2-oxobutanoic acid + H2O (R04441, EC 4.2.1.9). Catalysed by dihydroxy-acid dehydratase: ilvD (EcHS_A3988).
5) 3-Methyl-2-oxobutanoic acid <=> L-Valine. L-Valine + 2-Oxoglutarate <=> 3-Methyl-2-oxobutanoic acid + L-Glutamate (R01214, EC 2.6.1.42). Catalysed by branched-chain amino acid aminotransferase: ilvE (EcHS_A3987).
6) New starting compound: 2-Oxobutanoate => (S)-2-Aceto-2-hydroxybutanoate. Pyruvate + 2-Oxobutanoate <=> (S)-2-Aceto-2-hydroxybutanoate + CO2 (R08648, EC 2.2.1.6). Catalysed by acetolactate synthase I/II/III large subunit: ilvI, ilvB, ilvG; acetolactate synthase I/III small subunit: ilvH, ilvN; acetolactate synthase II small subunit: ilvM.
7) (S)-2-Aceto-2-hydroxybutanoate <=> (R)-3-Hydroxy-3-methyl-2-oxopentanoate (R05069, EC 1.1.1.86). Catalysed by ketol-acid reductoisomerase: ilvC.
8) (R)-3-Hydroxy-3-methyl-2-oxopentanoate => (R)-2,3-Dihydroxy-3-methylpentanoate. (R)-2,3-Dihydroxy-3-methylpentanoate + NADP+ <=> (R)-3-Hydroxy-3-methyl-2-oxopentanoate + NADPH + H+ (R05068, EC 1.1.1.86). Catalysed by ketol-acid reductoisomerase: ilvC.
9) (R)-2,3-Dihydroxy-3-methylpentanoate => (S)-3-Methyl-2-oxopentanoic acid. (R)-2,3-Dihydroxy-3-methylpentanoate <=> (S)-3-Methyl-2-oxopentanoic acid + H2O (R05070, EC 4.2.1.9). Catalysed by dihydroxy-acid dehydratase: ilvD.
10) (S)-3-Methyl-2-oxopentanoic acid <=> L-Isoleucine. L-Isoleucine + 2-Oxoglutarate <=> (S)-3-Methyl-2-oxopentanoic acid + L-Glutamate (R02199, EC 2.6.1.42). Catalysed by branched-chain amino acid aminotransferase: ilvE.

Citrate cycle, first carbon oxidation, oxaloacetate => 2-oxoglutarate (module M00010, complete in this genome):
1) Oxaloacetate + Acetyl-CoA => Citrate. Citrate + CoA <=> Acetyl-CoA + H2O + Oxaloacetate (R00351, EC 2.3.3.1, 2.3.3.5). Catalysed by citrate synthase: gltA (EcHS_A0768); 2-methylcitrate synthase: prpC (EcHS_A0398).
2) Citrate => Isocitrate. Citrate <=> cis-Aconitate + H2O (R01325, EC 4.2.1.3). Catalysed by aconitate hydratase: EcHS_A0825, acnA (EcHS_A1387); aconitate hydratase 2 / 2-methylisocitrate dehydratase: acnB (EcHS_A0122). Then: Isocitrate <=> cis-Aconitate + H2O (R01900, EC 4.2.1.3). Catalysed by aconitate hydratase: EcHS_A0825, acnA; aconitate hydratase 2 / 2-methylisocitrate dehydratase: acnB. Alternatively: Citrate <=> Isocitrate (R01324, EC 4.2.1.3). Catalysed by aconitate hydratase: EcHS_A0825, acnA; aconitate hydratase 2 / 2-methylisocitrate dehydratase: acnB.
3) Isocitrate => 2-Oxoglutarate. Isocitrate + NADP+ <=> Oxalosuccinate + NADPH + H+ (R01899, EC 1.1.1.42). Catalysed by isocitrate dehydrogenase: icd (EcHS_A1256). Then: Oxalosuccinate <=> 2-Oxoglutarate + CO2 (R00268, EC 1.1.1.42). Catalysed by isocitrate dehydrogenase: icd. Alternatively: Isocitrate + NADP+ <=> 2-Oxoglutarate + CO2 + NADPH + H+ (R00267, EC 1.1.1.42). Catalysed by isocitrate dehydrogenase: icd.

Ornithine biosynthesis, glutamate => ornithine (module M00028, complete in this genome):
1) L-Glutamate => N-Acetyl-L-glutamate. Acetyl-CoA + L-Glutamate <=> CoA + N-Acetyl-L-glutamate (R00259, EC 2.3.1.1). Catalysed by amino-acid N-acetyltransferase: argA (EcHS_A2964).
2) N-Acetyl-L-glutamate => N-Acetyl-L-glutamate 5-phosphate. ATP + N-Acetyl-L-glutamate <=> ADP + N-Acetyl-L-glutamate 5-phosphate (R02649, EC 2.7.2.8). Catalysed by acetylglutamate kinase: argB (EcHS_A4193).
3) N-Acetyl-L-glutamate 5-phosphate => N-Acetyl-L-glutamate 5-semialdehyde. N-Acetyl-L-glutamate 5-semialdehyde + Orthophosphate + NADP+ <=> N-Acetyl-L-glutamate 5-phosphate + NADPH + H+ (R03443, EC 1.2.1.38). Catalysed by N-acetyl-gamma-glutamyl-phosphate reductase: argC (EcHS_A4192).
4) N-Acetyl-L-glutamate 5-semialdehyde => N-Acetylornithine. N-Acetylornithine + 2-Oxoglutarate <=> N-Acetyl-L-glutamate 5-semialdehyde + L-Glutamate (R02283, EC 2.6.1.11). Catalysed by acetylornithine/N-succinyldiaminopimelate aminotransferase: argD (EcHS_A3556).
5) N-Acetylornithine => L-Ornithine. N-Acetylornithine + H2O <=> Acetate + L-Ornithine (R00669, EC 3.5.1.16). Catalysed by acetylornithine deacetylase: argE (EcHS_A4191).

Leucine biosynthesis, 2-oxoisovalerate => 2-oxoisocaproate (module M00432, complete in this genome):
1) 3-Methyl-2-oxobutanoic acid + Acetyl-CoA => alpha-Isopropylmalate. alpha-Isopropylmalate + CoA <=> Acetyl-CoA + 3-Methyl-2-oxobutanoic acid + H2O (R01213, EC 2.3.3.13). Catalysed by 2-isopropylmalate synthase: leuA (EcHS_A0079).
2) alpha-Isopropylmalate => (2R,3S)-3-Isopropylmalate. alpha-Isopropylmalate <=> 2-Isopropylmaleate + H2O (R03968, EC 4.2.1.33). Catalysed by 3-isopropylmalate/(R)-2-methylmalate dehydratase large subunit: leuC (EcHS_A0077); 3-isopropylmalate/(R)-2-methylmalate dehydratase small subunit: leuD (EcHS_A0076). Then: (2R,3S)-3-Isopropylmalate <=> 2-Isopropylmaleate + H2O (R04001, EC 4.2.1.33). Catalysed by 3-isopropylmalate/(R)-2-methylmalate dehydratase large subunit: leuC; 3-isopropylmalate/(R)-2-methylmalate dehydratase small subunit: leuD.
3) (2R,3S)-3-Isopropylmalate => 4-Methyl-2-oxopentanoate. (2R,3S)-3-Isopropylmalate + NAD+ <=> (2S)-2-Isopropyl-3-oxosuccinate + NADH + H+ (R04426, EC 1.1.1.85). Catalysed by 3-isopropylmalate dehydrogenase: leuB (EcHS_A0078). Then: 4-Methyl-2-oxopentanoate + CO2 <=> (2S)-2-Isopropyl-3-oxosuccinate (R01652). Non-enzymatic.

Pyruvate oxidation, pyruvate => acetyl-CoA (module M00307, complete in this genome):
1) Pyruvate + Thiamin diphosphate => 2-(alpha-Hydroxyethyl)thiamine diphosphate. Pyruvate + Thiamin diphosphate <=> 2-(alpha-Hydroxyethyl)thiamine diphosphate + CO2 (R00014, EC 1.2.4.1, 2.2.1.6). Catalysed by pyruvate dehydrogenase E1 component: aceE (EcHS_A0118); acetolactate synthase I/II/III large subunit: ilvI, ilvB, ilvG; acetolactate synthase I/III small subunit: ilvH, ilvN; acetolactate synthase II small subunit: ilvM.
2) 2-(alpha-Hydroxyethyl)thiamine diphosphate + Enzyme N6-(lipoyl)lysine <=> [Dihydrolipoyllysine-residue acetyltransferase] S-acetyldihydrolipoyllysine + Thiamin diphosphate (R03270, EC 1.2.4.1). Catalysed by pyruvate dehydrogenase E1 component: aceE.
3) [Dihydrolipoyllysine-residue acetyltransferase] S-acetyldihydrolipoyllysine => Acetyl-CoA + Enzyme N6-(dihydrolipoyl)lysine. Acetyl-CoA + Enzyme N6-(dihydrolipoyl)lysine <=> CoA + [Dihydrolipoyllysine-residue acetyltransferase] S-acetyldihydrolipoyllysine (R02569, EC 2.3.1.12). Catalysed by pyruvate dehydrogenase E2 component (dihydrolipoyllysine-residue acetyltransferase): aceF (EcHS_A0119).
- Alternative to steps 1-3: Pyruvate => Acetyl-CoA. Pyruvate + CoA + NAD+ <=> Acetyl-CoA + CO2 + NADH + H+ (R00209, EC 1.2.1.104). Catalysed by pyruvate dehydrogenase E1 component: aceE; dihydrolipoyl dehydrogenase: lpdA (EcHS_A0120); pyruvate dehydrogenase E2 component (dihydrolipoyllysine-residue acetyltransferase): aceF. Alternatively: 2 Reduced ferredoxin + Acetyl-CoA + CO2 + 2 H+ <=> 2 Oxidized ferredoxin + Pyruvate + CoA (R01196, EC 1.2.7.1). Catalysed by pyruvate-ferredoxin/flavodoxin oxidoreductase: ydbK (EcHS_A1464). Alternatively: Pyruvate + CoA + Oxidized flavodoxin <=> Acetyl-CoA + CO2 + Reduced flavodoxin (R10866, EC 1.2.8.1). Catalysed by pyruvate-ferredoxin/flavodoxin oxidoreductase: ydbK.
4) Enzyme N6-(dihydrolipoyl)lysine => Enzyme N6-(lipoyl)lysine. Enzyme N6-(dihydrolipoyl)lysine + NAD+ <=> Enzyme N6-(lipoyl)lysine + NADH + H+ (R07618, EC 1.8.1.4). Catalysed by dihydrolipoyl dehydrogenase: lpdA.

Isoleucine biosynthesis, pyruvate => 2-oxobutanoate (module M00535, partly present):
1) Pyruvate => (R)-2-Methylmalate. Reaction R07399. No gene is listed for this step.
2) (R)-2-Methylmalate => 2-Methylmaleate. (R)-2-Methylmalate <=> 2-Methylmaleate + H2O (R03896, EC 4.2.1.35). Catalysed by 3-isopropylmalate/(R)-2-methylmalate dehydratase large subunit: leuC; 3-isopropylmalate/(R)-2-methylmalate dehydratase small subunit: leuD.
3) 2-Methylmaleate => D-erythro-3-Methylmalate. 2-Methylmaleate + H2O <=> D-erythro-3-Methylmalate (R03898, EC 4.2.1.35). Catalysed by 3-isopropylmalate/(R)-2-methylmalate dehydratase large subunit: leuC; 3-isopropylmalate/(R)-2-methylmalate dehydratase small subunit: leuD.
4) D-erythro-3-Methylmalate => 2-Oxobutanoate. 2-Oxobutanoate + CO2 + NADH + H+ <=> D-erythro-3-Methylmalate + NAD+ (R00994, EC 1.1.1.85). Catalysed by 3-isopropylmalate dehydrogenase: leuB.

Further reactions:
- L-Aspartate => 4-Phospho-L-aspartate. ATP + L-Aspartate <=> ADP + 4-Phospho-L-aspartate (R00480, EC 2.7.2.4). Catalysed by aspartate kinase: lysC (EcHS_A4263).
- 4-Phospho-L-aspartate => L-Aspartate 4-semialdehyde. L-Aspartate 4-semialdehyde + Orthophosphate + NADP+ <=> 4-Phospho-L-aspartate + NADPH + H+ (R02291, EC 1.2.1.11). Catalysed by aspartate-semialdehyde dehydrogenase: asd (EcHS_A3633).
- 2-Oxoglutarate <=> L-Glutamate. L-Alanine + 2-Oxoglutarate <=> Pyruvate + L-Glutamate (R00258, EC 2.6.1.2). Catalysed by alanine-synthesizing transaminase: EcHS_A2439.
- Links 2-Oxoglutarate + L-Phenylalanine and L-Glutamate + Phenylpyruvate. L-Phenylalanine + 2-Oxoglutarate <=> Phenylpyruvate + L-Glutamate (R00694, EC 2.6.1.1). Catalysed by aspartate aminotransferase: aspC (EcHS_A1036).
- Links 2-Oxoglutarate + L-Tyrosine and L-Glutamate + 3-(4-Hydroxyphenyl)pyruvate. L-Tyrosine + 2-Oxoglutarate <=> 3-(4-Hydroxyphenyl)pyruvate + L-Glutamate (R00734, EC 2.6.1.1). Catalysed by aspartate aminotransferase: aspC.
- 2-Oxoglutarate => Succinyl-CoA. 2-Oxoglutarate + CoA + NAD+ <=> Succinyl-CoA + CO2 + NADH + H+ (R08549, EC 1.2.1.105). Catalysed by 2-oxoglutarate dehydrogenase E1 component: sucA (EcHS_A0773); dihydrolipoyl dehydrogenase: lpdA; 2-oxoglutarate dehydrogenase E2 component (dihydrolipoamide succinyltransferase): sucB (EcHS_A0774).
- 2-Oxoadipate => Glutaryl-CoA. 2-Oxoadipate + CoA + NAD+ <=> Glutaryl-CoA + CO2 + NADH + H+ (R01933, EC 1.2.1.-). Catalysed by dihydrolipoyl dehydrogenase: lpdA; 2-oxoglutarate dehydrogenase E2 component (dihydrolipoamide succinyltransferase): sucB.
- 3-Methyl-2-oxobutanoic acid => 2-Methylpropanoyl-CoA. 3-Methyl-2-oxobutanoic acid + CoA + NAD+ <=> 2-Methylpropanoyl-CoA + CO2 + NADH + H+ (R01210, EC 1.2.1.25). Catalysed by dihydrolipoyl dehydrogenase: lpdA.
- 2-Oxobutanoate <=> (S)-2-Aminobutanoate. (S)-2-Aminobutanoate + 2-Oxoglutarate <=> 2-Oxobutanoate + L-Glutamate (R10991, EC 2.6.1.42). Catalysed by branched-chain amino acid aminotransferase: ilvE.
- (S)-3-Methyl-2-oxopentanoic acid => (S)-2-Methylbutanoyl-CoA. (S)-3-Methyl-2-oxopentanoic acid + CoA + NAD+ <=> (S)-2-Methylbutanoyl-CoA + CO2 + NADH + H+ (R03171, EC 1.2.1.25). Catalysed by dihydrolipoyl dehydrogenase: lpdA.
- Oxaloacetate <=> L-Aspartate. L-Aspartate + 2-Oxoglutarate <=> Oxaloacetate + L-Glutamate (R00355, EC 2.6.1.1). Catalysed by aspartate aminotransferase: aspC.
- alpha-Isopropylmalate => (2R,3S)-3-Isopropylmalate. (2R,3S)-3-Isopropylmalate <=> alpha-Isopropylmalate (R10170, EC 4.2.1.33). Catalysed by 3-isopropylmalate/(R)-2-methylmalate dehydratase large subunit: leuC; 3-isopropylmalate/(R)-2-methylmalate dehydratase small subunit: leuD.
- (2R,3S)-3-Isopropylmalate => 4-Methyl-2-oxopentanoate. (2R,3S)-3-Isopropylmalate + NAD+ <=> 4-Methyl-2-oxopentanoate + CO2 + NADH + H+ (R10052, EC 1.1.1.85). Catalysed by 3-isopropylmalate dehydrogenase: leuB.
- 4-Methyl-2-oxopentanoate <=> L-Leucine. L-Leucine + 2-Oxoglutarate <=> 4-Methyl-2-oxopentanoate + L-Glutamate (R01090, EC 2.6.1.42). Catalysed by branched-chain amino acid aminotransferase: ilvE.
- 4-Methyl-2-oxopentanoate => 3-Methylbutanoyl-CoA. 4-Methyl-2-oxopentanoate + CoA + NAD+ <=> 3-Methylbutanoyl-CoA + CO2 + NADH + H+ (R01651, EC 1.2.1.25). Catalysed by dihydrolipoyl dehydrogenase: lpdA.
- 2-(2'-Methylthio)ethylmalic acid <=> 3-(2'-Methylthio)ethylmalic acid (R08620, EC 4.2.1.170). Catalysed by 3-isopropylmalate/(R)-2-methylmalate dehydratase large subunit: leuC.
- Links 2-Oxo-5-methylthiopentanoic acid and Homomethionine. 2-Oxo-5-methylthiopentanoic acid + L-Amino acid <=> Homomethionine + 2-Oxo acid (R08622, EC 2.6.1.-). Catalysed by branched-chain amino acid aminotransferase: ilvE.
- 2-(3'-Methylthio)propylmalic acid <=> 3-(3'-Methylthio)propylmalic acid (R08624, EC 4.2.1.170). Catalysed by 3-isopropylmalate/(R)-2-methylmalate dehydratase large subunit: leuC.
- Links 2-Oxo-6-methylthiohexanoic acid and Dihomomethionine. 2-Oxo-6-methylthiohexanoic acid + L-Amino acid <=> Dihomomethionine + 2-Oxo acid (R08626, EC 2.6.1.-). Catalysed by branched-chain amino acid aminotransferase: ilvE.
- 2-(4'-Methylthio)butylmalic acid <=> 3-(4'-Methylthio)butylmalic acid (R08628, EC 4.2.1.170). Catalysed by 3-isopropylmalate/(R)-2-methylmalate dehydratase large subunit: leuC.
- 2-(5'-Methylthio)pentylmalic acid <=> 3-(5'-Methylthio)pentylmalic acid (R08634, EC 4.2.1.170). Catalysed by 3-isopropylmalate/(R)-2-methylmalate dehydratase large subunit: leuC.
- 2-(6'-Methylthio)hexylmalic acid <=> 3-(6'-Methylthio)hexylmalic acid (R08641, EC 4.2.1.170). Catalysed by 3-isopropylmalate/(R)-2-methylmalate dehydratase large subunit: leuC.
- 2-(7'-Methylthio)heptylmalic acid <=> 3-(7'-Methylthio)heptylmalic acid (R08645, EC 4.2.1.170). Catalysed by 3-isopropylmalate/(R)-2-methylmalate dehydratase large subunit: leuC.

Modules complete in this genome:
- Valine/isoleucine biosynthesis, pyruvate => valine / 2-oxobutanoate => isoleucine (M00019)
- Ornithine biosynthesis, glutamate => ornithine (M00028)
- Citrate cycle, first carbon oxidation, oxaloacetate => 2-oxoglutarate (M00010)
- Citrate cycle, second carbon oxidation, 2-oxoglutarate => oxaloacetate (M00011)
- Leucine biosynthesis, 2-oxoisovalerate => 2-oxoisocaproate (M00432)
- Pyruvate oxidation, pyruvate => acetyl-CoA (M00307)
